A KEGG organism pathway
Organism: Tetragenococcus halophilus YJ1 (Prokaryotes > Bacteria > Bacilli > Tetragenococcus)
The steps and any description are KEGG's general ones. This genome's genes are matched to them by orthology.

## Reactions
- 2-Oxo-3-hydroxy-4-phosphobutanoate <=> O-Phospho-4-hydroxy-L-threonine. O-Phospho-4-hydroxy-L-threonine + 2-Oxoglutarate <=> 2-Oxo-3-hydroxy-4-phosphobutanoate + L-Glutamate (R05085, EC 2.6.1.52). Catalysed by phosphoserine aminotransferase: serC (GLW17_05450).
- Pyridoxine phosphate => Pyridoxal phosphate. Pyridoxine phosphate + Oxygen <=> Hydrogen peroxide + Pyridoxal phosphate (R00278, EC 1.4.3.5). Catalysed by pyridoxamine 5'-phosphate oxidase: GLW17_08320.
- O-Phospho-4-hydroxy-L-threonine => 4-Hydroxy-L-threonine. O-Phospho-4-hydroxy-L-threonine + H2O <=> 4-Hydroxy-L-threonine + Orthophosphate (R05086, EC 4.2.3.1). Catalysed by threonine synthase: GLW17_01355.
- Pyridoxal => Pyridoxal phosphate. ATP + Pyridoxal <=> ADP + Pyridoxal phosphate (R00174, EC 2.7.1.35). Catalysed by pyridoxine kinase: thiD (GLW17_08095).
- Pyridoxine <=> Pyridoxal. Pyridoxine + Oxygen <=> Pyridoxal + Hydrogen peroxide (R01711, EC 1.4.3.5). Catalysed by pyridoxamine 5'-phosphate oxidase: GLW17_08320.
- Pyridoxine => Pyridoxine phosphate. ATP + Pyridoxine <=> ADP + Pyridoxine phosphate (R01909, EC 2.7.1.35). Catalysed by pyridoxine kinase: thiD.
- Pyridoxamine phosphate => Pyridoxal phosphate. Pyridoxamine phosphate + H2O + Oxygen <=> Pyridoxal phosphate + Ammonia + Hydrogen peroxide (R00277, EC 1.4.3.5). Catalysed by pyridoxamine 5'-phosphate oxidase: GLW17_08320.
- Pyridoxamine <=> Pyridoxal. Pyridoxamine + H2O + Oxygen <=> Pyridoxal + Ammonia + Hydrogen peroxide (R01710, EC 1.4.3.5). Catalysed by pyridoxamine 5'-phosphate oxidase: GLW17_08320.
- Pyridoxamine => Pyridoxamine phosphate. ATP + Pyridoxamine <=> ADP + Pyridoxamine phosphate (R02493, EC 2.7.1.35). Catalysed by pyridoxine kinase: thiD.

This pathway is Vitamin B6 metabolism - Tetragenococcus halophilus YJ1.
KEGG pathway tey00750
Class: Metabolism > Metabolism of cofactors and vitamins
